Methane metabolism in an organism or community that the file does not name
Subsystem of bin9_IDBA_re-assembly_contigs.fa_assembly.RAST.mdl (vicru93/Community-scale-metabolic-modelling-in-AD), a genome-scale metabolic model of an organism or community that the file does not name. It holds 4 reactions and 6 genes.
The model file names no subsystems; reactions are grouped by the subsystem or pathway that their identifiers have in BiGG, VMH, KEGG or MetaCyc, so a group may be only a fragment of its pathway.

- ATP + D-fructose-6-phosphate → ADP + H+ + D-fructose-1,6-bisphosphate in the cytosol. ATP:D-fructose-6-phosphate 1-phosphotransferase (EC 2.7.1.11), encoded by bin9_IDBA_re-assembly_contigs.fa_assembly.RAST.CDS.4_mRNA and bin9_IDBA_re-assembly_contigs.fa_assembly.RAST.CDS.4.
- D-fructose-1,6-bisphosphate ⇌ Glycerone-phosphate + Glyceraldehyde3-phosphate in the cytosol. D-fructose-1,6-bisphosphate D-glyceraldehyde-3-phosphate-lyase (glycerone-phosphate-forming) (EC 4.1.2.13), encoded by bin9_IDBA_re-assembly_contigs.fa_assembly.RAST.CDS.125_mRNA and bin9_IDBA_re-assembly_contigs.fa_assembly.RAST.CDS.125.
- CoA + CO + 5-Methyl-H4MPT → Acetyl-CoA + H+ + H4MPT in the cytosol. carbon monoxide dehydrogenase/acetyl-CoA synthase (CODH/ACS) (EC 1.2.99.2, 2.3.1.-, 2.1.1.-, 1.2.7.4, 2.3.1.169), encoded by bin9_IDBA_re-assembly_contigs.fa_assembly.RAST.CDS.1151 and bin9_IDBA_re-assembly_contigs.fa_assembly.RAST.CDS.1151_mRNA.
- GSH + Formaldehyde ⇌ S-(Hydroxymethyl)glutathione in the cytosol. S-(hydroxymethyl)glutathione synthase (EC 4.4.1.22), no gene assigned.